De Novo Triacylglycerol Biosynthesis TG(a-21:0/10:0/10:0) (PW147823)

Organism: Mus musculus
Category: Metabolic
Propagated by homology from PW038768

Reactions among these elements
1. Dihydroxyacetone phosphate + NADH => Glycerol 3-phosphate + NAD; catalyst: Glycerol-3-phosphate dehydrogenase [NAD(+)], cytoplasmic (Gpd1)
2. Anteisoheneicosanoyl-CoA + Glycerol 3-phosphate => Coenzyme A + LysoPA(a-21:0/0:0); catalyst: Glycerol-3-phosphate acyltransferase (Gpam)
3. LysoPA(a-21:0/0:0) + Decanoyl-CoA => Coenzyme A + PA(a-21:0/10:0); catalyst: 1-Acyl-sn-glycerol-3-phosphate acyltransferase
4. PA(a-21:0/10:0) + Water => DG(a-21:0/10:0/0:0) + Phosphate; catalyst: Phosphatidate phosphatase
5. DG(a-21:0/10:0/0:0) + Decanoyl-CoA => TG(a-21:0/10:0/10:0) + Coenzyme A; catalyst: Diacylglycerol O-acyltransferase

Proteins
Glycerol-3-phosphate dehydrogenase [NAD(+)], cytoplasmic (Gpd1, P13707)

Metabolites
Anteisoheneicosanoyl-CoA; Coenzyme A; Decanoyl-CoA; DG(a-21:0/10:0/0:0); Dihydroxyacetone phosphate; Glycerol 3-phosphate; Hydrogen Ion; LysoPA(a-21:0/0:0); NAD; NADH; PA(a-21:0/10:0); Phosphate; TG(a-21:0/10:0/10:0); Water

Description
A triglyceride (TG, triacylglycerol, TAG, or triacylglyceride) is an ester derived from glycerol and three fatty acids. Triglycerides are the main constituents of body fat in humans and other animals, as well as vegetable fat. They are also present in the blood to enable the bidirectional transference of adipose fat and blood glucose from the liver, and are a major component of human skin oils. (Wikipedia) De novo biosynthesis of triglycerides is also known as the phosphatidic acid pathway, and it is mainly associated with the liver and adipose tissue. All membrane-localized enzymes are coloured dark green in the image. First, dihydroxyacetone phosphate (or glycerone phosphate) from glycolysis is used by the cytosolic enzyme glycerol-3-phosphate dehydrogenase [NAD(+)] to synthesize sn-glycerol 3-phosphate. Second, the mitochondrial outer membrane enzyme glycerol-3-phosphate acyltransferase esterifies an acyl-group to the sn-1 position of sn-glycerol 3-phosphate to form 1-acyl-sn-glycerol 3-phosphate (lysophosphatidic acid or LPA). The next three steps are localized to the endoplasmic reticulum membrane. The enzyme 1-acyl-sn-glycerol-3-phosphate acyltransferase converts LPA into phosphatidic acid (1,2-diacyl-sn-glycerol 3-phosphate) by esterifying an acyl-group to the sn-2 position of the glycerol backbone. Next, magnesium-dependent phosphatidate phosphatase catalyzes the conversion of phosphatidic acid into diacylglycerol. Last, the enzyme diacylglycerol O-acyltransferase synthesizes triacylglycerol from diacylglycerol and a fatty acyl-CoA.